One subsystem of SGB_021 (petemeng/metagenomics-best-practices), a genome-scale metabolic model of an organism or community that the file does not name: 75 reactions and 8 genes.

reaction | equation | compartment | EC | gene rule | PMID
Dodecanoyl-[acyl-carrier protein]:malonyl-CoA C-acyltransferase(decarboxylating, oxoacyl- and enoyl-reducing) | H+ + NADH + (2E)-Dodecenoyl-[acp] -> NAD + Dodecanoyl-ACP | cytosol | 2.3.1.85, 2.3.1.86 | SGB_021__k141_27401_2 or SGB_021__k141_35633_4 or SGB_021__k141_46679_37 | -
dodecanoyl-[acyl-carrier-protein]:malonyl-[acyl-carrier-protein] C-acyltransferase (decarboxylating) | H+ + Dodecanoyl-ACP + Malonyl-acyl-carrierprotein- -> CO2 + 3-oxotetradecanoyl-acp + ACP | cytosol | 2.3.1.179, 2.3.1.41 | SGB_021__k141_23862_4 or SGB_021__k141_27401_2 or SGB_021__k141_27481_9 or SGB_021__k141_35633_4 or SGB_021__k141_41678_6 or SGB_021__k141_43557_2 or SGB_021__k141_55030_17 | -
(3R)-3-Hydroxytetradecanoyl-[acyl-carrier-protein]:NADP+ oxidoreductase | NADP + HMA <-> H+ + NADPH + 3-oxotetradecanoyl-acp | cytosol | 2.3.1.85, 2.3.1.86 | SGB_021__k141_27401_2 or SGB_021__k141_35633_4 | -
(3R)-3-Hydroxybutanoyl-[acyl-carrier-protein] hydro-lyase | (R)-3-Hydroxybutanoyl-[acyl-carrier protein] -> H2O + But-2-enoyl-[acyl-carrier protein] | cytosol | 4.2.1.59 | - | -
Butyryl-[acyl-carrier protein]:malonyl-CoA C-acyltransferase(decarboxylating, oxoacyl- and enoyl-reducing) | H+ + NADH + But-2-enoyl-[acyl-carrier protein] -> NAD + Butyryl-ACP | cytosol | 2.3.1.85, 2.3.1.86 | SGB_021__k141_27401_2 or SGB_021__k141_35633_4 or SGB_021__k141_46679_37 | -
butyryl-[acyl-carrier protein]:malonyl-[acyl-carrier-protein] C-acyltransferase (decarboxylating) | H+ + Butyryl-ACP + Malonyl-acyl-carrierprotein- -> CO2 + 3-Oxohexanoyl-[acp] + ACP | cytosol | 2.3.1.179, 2.3.1.41 | SGB_021__k141_23862_4 or SGB_021__k141_27401_2 or SGB_021__k141_27481_9 or SGB_021__k141_35633_4 or SGB_021__k141_41678_6 or SGB_021__k141_43557_2 or SGB_021__k141_55030_17 | -
(3R)-3-Hydroxyhexanoyl-[acyl-carrier-protein]:NADP+ oxidoreductase | NADP + D-3-Hydroxyhexanoyl-[acp] <-> H+ + NADPH + 3-Oxohexanoyl-[acp] | cytosol | 2.3.1.85, 2.3.1.86 | SGB_021__k141_27401_2 or SGB_021__k141_35633_4 | -
3-hydroxyacyl-[acyl-carrier-protein] dehydratase (n-C4:0) | (R)-3-Hydroxyacyl-[acyl-carrier protein] <-> H2O + But-2-enoyl-[acyl-carrier protein] | cytosol | 4.2.1.59 | - | -
(3R)-3-Hydroxybutanoyl-[acyl-carrier-protein] hydro-lyase | D-3-Hydroxyhexanoyl-[acp] <-> H2O + (2E)-Hexenoyl-[acp] | cytosol | 2.3.1.85, 2.3.1.86 | SGB_021__k141_27401_2 or SGB_021__k141_35633_4 | -
Hexanoyl-[acyl-carrier protein]:malonyl-CoA C-acyltransferase(decarboxylating, oxoacyl- and enoyl-reducing) | H+ + NADH + (2E)-Hexenoyl-[acp] -> NAD + Hexanoyl-ACP | cytosol | 2.3.1.85, 2.3.1.86 | SGB_021__k141_27401_2 or SGB_021__k141_35633_4 or SGB_021__k141_46679_37 | -
hexanoyl-[acyl-carrier protein]:malonyl-[acyl-carrier-protein] C-acyltransferase (decarboxylating) | H+ + Hexanoyl-ACP + Malonyl-acyl-carrierprotein- -> CO2 + 3-oxooctanoyl-acp + ACP | cytosol | 2.3.1.179, 2.3.1.41 | SGB_021__k141_23862_4 or SGB_021__k141_27401_2 or SGB_021__k141_27481_9 or SGB_021__k141_35633_4 or SGB_021__k141_41678_6 or SGB_021__k141_43557_2 or SGB_021__k141_55030_17 | -
(3R)-3-Hydroxyoctanoyl-[acyl-carrier-protein]:NADP+ oxidoreductase | NADP + (R)-3-Hydroxyoctanoyl-[acyl-carrier protein] <-> H+ + NADPH + 3-oxooctanoyl-acp | cytosol | 2.3.1.85, 2.3.1.86 | SGB_021__k141_27401_2 or SGB_021__k141_35633_4 | -
(3R)-3-Hydroxypalmitoyl-[acyl-carrier-protein] hydro-lyase | R-3-hydroxypalmitoyl-acyl-carrierprotein- <-> H2O + (2E)-Hexadecenoyl-[acp] | cytosol | 2.3.1.85, 2.3.1.86 | SGB_021__k141_27401_2 or SGB_021__k141_35633_4 | -
Hexadecanoyl-[acyl-carrier protein]:malonyl-CoA C-acyltransferase(decarboxylating, oxoacyl- and enoyl-reducing) | H+ + NADH + (2E)-Hexadecenoyl-[acp] -> NAD + hexadecanoyl-acp | cytosol | 2.3.1.85, 2.3.1.86 | SGB_021__k141_27401_2 or SGB_021__k141_35633_4 or SGB_021__k141_46679_37 | -
trans hexadecenoyl-[acp] reductase | H+ + NADH + (2E)-Hexadecenoyl-[acp] -> NAD + Palmitoyl-ACP | cytosol | 1.3.1.9 | SGB_021__k141_46679_37 | -
3-oxoacyl-[acyl-carrier-protein] synthase (n-C18:0) | H+ + Malonyl-acyl-carrierprotein- + Palmitoyl-ACP -> CO2 + ACP + 3-Oxooctadecanoyl-[acyl-carrier protein] | cytosol | 2.3.1.179, 2.3.1.41 | SGB_021__k141_23862_4 or SGB_021__k141_27481_9 or SGB_021__k141_41678_6 or SGB_021__k141_55030_17 | -
3-oxoacyl-[acyl-carrier-protein] reductase (n-C18:0) | H+ + NADPH + 3-Oxooctadecanoyl-[acyl-carrier protein] <-> NADP + R-3-Hydroxyoctadecanoyl-acyl-carrierprotein- | cytosol | 1.1.1.100 | - | -
3-hydroxyacyl-[acyl-carrier-protein] dehydratase (n-C18:0) | R-3-Hydroxyoctadecanoyl-acyl-carrierprotein- -> H2O + trans-octadec-2-enoyl-[acyl-carrier protein] | cytosol | 4.2.1.59 | - | -
(3R)-3-Hydroxybutanoyl-[acyl-carrier-protein] hydro-lyase | (R)-3-Hydroxyoctanoyl-[acyl-carrier protein] -> H2O + (2E)-Octenoyl-[acp] | cytosol | 2.3.1.85, 2.3.1.86 | SGB_021__k141_27401_2 or SGB_021__k141_35633_4 | -
Octanoyl-[acyl-carrier protein]:malonyl-CoA C-acyltransferase(decarboxylating, oxoacyl- and enoyl-reducing) | H+ + NADH + (2E)-Octenoyl-[acp] -> NAD + Octanoyl-ACP | cytosol | 2.3.1.85, 2.3.1.86 | SGB_021__k141_27401_2 or SGB_021__k141_35633_4 or SGB_021__k141_46679_37 | -
Octanoyl-[acyl-carrier protein]:malonyl-[acyl-carrier-protein] C-acyltransferase (decarboxylating) | H+ + Octanoyl-ACP + Malonyl-acyl-carrierprotein- -> CO2 + 3-oxodecanoyl-acp + ACP | cytosol | 2.3.1.179, 2.3.1.41 | SGB_021__k141_23862_4 or SGB_021__k141_27401_2 or SGB_021__k141_27481_9 or SGB_021__k141_35633_4 or SGB_021__k141_41678_6 or SGB_021__k141_43557_2 or SGB_021__k141_55030_17 | -
(3R)-3-Hydroxydecanoyl-[acyl-carrier-protein]:NADP+ oxidoreductase | H+ + NADPH + 3-oxodecanoyl-acp -> NADP + (R)-3-Hydroxydecanoyl-[acyl-carrier protein] | cytosol | 2.3.1.85, 2.3.1.86 | SGB_021__k141_27401_2 or SGB_021__k141_35633_4 | -
(3R)-3-Hydroxybutanoyl-[acyl-carrier-protein] hydro-lyase | (R)-3-Hydroxydecanoyl-[acyl-carrier protein] <-> H2O + (2E)-Decenoyl-[acp] | cytosol | 2.3.1.85, 2.3.1.86 | SGB_021__k141_27401_2 or SGB_021__k141_35633_4 | -
Decanoyl-[acyl-carrier protein]:malonyl-CoA C-acyltransferase(decarboxylating, oxoacyl- and enoyl-reducing) | H+ + NADH + (2E)-Decenoyl-[acp] -> NAD + Decanoyl-ACP | cytosol | 2.3.1.85, 2.3.1.86 | SGB_021__k141_27401_2 or SGB_021__k141_35633_4 or SGB_021__k141_46679_37 | -
Decanoyl-[acyl-carrier protein]:malonyl-[acyl-carrier-protein] C-acyltransferase (decarboxylating) | H+ + Decanoyl-ACP + Malonyl-acyl-carrierprotein- -> CO2 + 3-oxododecanoyl-acp + ACP | cytosol | 2.3.1.179, 2.3.1.41 | SGB_021__k141_23862_4 or SGB_021__k141_27401_2 or SGB_021__k141_27481_9 or SGB_021__k141_35633_4 or SGB_021__k141_41678_6 or SGB_021__k141_43557_2 or SGB_021__k141_55030_17 | -
(3R)-3-Hydroxydodecanoyl-[acyl-carrier-protein]:NADP+ oxidoreductase | NADP + D-3-Hydroxydodecanoyl-[acp] <-> H+ + NADPH + 3-oxododecanoyl-acp | cytosol | 2.3.1.85, 2.3.1.86 | SGB_021__k141_27401_2 or SGB_021__k141_35633_4 | -
(3R)-3-Hydroxypalmitoyl-[acyl-carrier-protein] hydro-lyase | HMA <-> H2O + (2E)-Tetradecenoyl-[acp] | cytosol | 2.3.1.85, 2.3.1.86 | SGB_021__k141_27401_2 or SGB_021__k141_35633_4 | -
Tetradecanoyl-[acyl-carrier protein]:malonyl-CoA C-acyltransferase(decarboxylating, oxoacyl- and enoyl-reducing) | H+ + NADH + (2E)-Tetradecenoyl-[acp] -> NAD + Myristoyl-ACP | cytosol | 2.3.1.85, 2.3.1.86 | SGB_021__k141_27401_2 or SGB_021__k141_35633_4 or SGB_021__k141_46679_37 | -
Tetradecanoyl-[acyl-carrier protein]:malonyl-[acyl-carrier-protein] C-acyltransferase (decarboxylating) | H+ + Myristoyl-ACP + Malonyl-acyl-carrierprotein- -> CO2 + 3-oxohexadecanoyl-acp + ACP | cytosol | 2.3.1.179, 2.3.1.41 | SGB_021__k141_23862_4 or SGB_021__k141_27401_2 or SGB_021__k141_27481_9 or SGB_021__k141_35633_4 or SGB_021__k141_41678_6 or SGB_021__k141_43557_2 or SGB_021__k141_55030_17 | -
(3R)-3-Hydroxypalmitoyl-[acyl-carrier-protein]:NADP+ oxidoreductase | NADP + R-3-hydroxypalmitoyl-acyl-carrierprotein- <-> H+ + NADPH + 3-oxohexadecanoyl-acp | cytosol | 2.3.1.85, 2.3.1.86 | SGB_021__k141_27401_2 or SGB_021__k141_35633_4 | -
(3R)-3-Hydroxybutanoyl-[acyl-carrier protein]:NADP+ oxidoreductase | NADP + (R)-3-Hydroxybutanoyl-[acyl-carrier protein] <-> H+ + NADPH + Acetoacetyl-ACP | cytosol | 2.3.1.85, 2.3.1.86 | SGB_021__k141_27401_2 or SGB_021__k141_35633_4 | -
Acyl-[acyl-carrier-protein]:malonyl-[acyl-carrier-protein] C-acyltransferase (decarboxylating) | H+ + Malonyl-acyl-carrierprotein- + Acetyl-ACP -> CO2 + Acetoacetyl-ACP + ACP | cytosol | 2.3.1.179, 2.3.1.41 | SGB_021__k141_23862_4 or SGB_021__k141_27401_2 or SGB_021__k141_27481_9 or SGB_021__k141_35633_4 or SGB_021__k141_41678_6 or SGB_021__k141_43557_2 or SGB_021__k141_55030_17 | -
4-methyl-3-oxo-hexanoyl-ACP:NADP+ oxidoreductase | H+ + NADPH + 4-methyl-3-oxo-hexanoyl-ACP <-> NADP + 4-methyl-3-hydroxy-hexanoyl-ACP | cytosol | 1.1.1.100 | - | -
6-methyl-3-oxo-octanoyl-ACP:NADP+ oxidoreductase | H+ + NADPH + 6-methyl-3-oxo-octanoyl-ACP <-> NADP + 6-methyl-3-hydroxy-octanoyl-ACP | cytosol | 1.1.1.100 | - | -
8-methyl-3-oxo-decanoyl-ACP:NADP+ oxidoreductase | H+ + NADPH + 8-methyl-3-oxo-decanoyl-ACP <-> NADP + 8-methyl-3-hydroxy-decanoyl-ACP | cytosol | 1.1.1.100 | - | -
10-methyl-3-oxo-dodecanoyl-ACP:NADP+ oxidoreductase | H+ + NADPH + 10-methyl-3-oxo-dodecanoyl-ACP <-> NADP + 10-methyl-3-hydroxy-dodecanoyl-ACP | cytosol | 1.1.1.100 | - | -
12-methyl-3-oxo-tetra-decanoyl-ACP:NADP+ oxidoreductase | H+ + NADPH + 12-methyl-3-oxo-tetra-decanoyl-ACP <-> NADP + 12-methyl-3-hydroxy-tetra-decanoyl-ACP | cytosol | 1.1.1.100 | - | -
14-methyl-3-oxo-hexa-decanoyl-ACP:NADP+ oxidoreductase | H+ + NADPH + 14-methyl-3-oxo-hexa-decanoyl-ACP <-> NADP + 14-methyl-3-hydroxy-hexa-decanoyl-ACP | cytosol | 1.1.1.100 | - | -
5-methyl-3-oxo-hexanoyl-ACP:NADP+ oxidoreductase | H+ + NADPH + 5-methyl-3-oxo-hexanoyl-ACP <-> NADP + 5-methyl-3-hydroxy-hexanoyl-ACP | cytosol | 1.1.1.100 | - | -
7-methyl-3-oxo-octanoyl-ACP:NADP+ oxidoreductase | H+ + NADPH + 7-methyl-3-oxo-octanoyl-ACP <-> NADP + 7-methyl-3-hydroxy-octanoyl-ACP | cytosol | 1.1.1.100 | - | -
9-methyl-3-oxo-decanoyl-ACP:NADP+ oxidoreductase | H+ + NADPH + 9-methyl-3-oxo-decanoyl-ACP <-> NADP + 9-methyl-3-hydroxy-decanoyl-ACP | cytosol | 1.1.1.100 | - | -
11-methyl-3-oxo-dodecanoyl-ACP:NADP+ oxidoreductase | H+ + NADPH + 11-methyl-3-oxo-dodecanoyl-ACP <-> NADP + 11-methyl-3-hydroxy-dodecanoyl-ACP | cytosol | 1.1.1.100 | - | -
13-methyl-3-oxo-tetra-decanoyl-ACP:NADP+ oxidoreductase | H+ + NADPH + 13-methyl-3-oxo-tetra-decanoyl-ACP <-> NADP + 13-methyl-3-hydroxy-tetra-decanoyl-ACP | cytosol | 1.1.1.100 | - | -
15-methyl-3-oxo-hexa-decanoyl-ACP:NADP+ oxidoreductase | H+ + NADPH + 15-methyl-3-oxo-hexa-decanoyl-ACP <-> NADP + 15-methyl-3-hydroxy-hexa-decanoyl-ACP | cytosol | 1.1.1.100 | - | -
4-methyl-3-oxo-pentanoyl-ACP:NADP+ oxidoreductase | H+ + NADPH + 4-methyl-3-oxo-pentanoyl-ACP <-> NADP + 4-methyl-3-hydroxy-pentanoyl-ACP | cytosol | 1.1.1.100 | - | -
6-methyl-3-oxo-heptanoyl-ACP:NADP+ oxidoreductase | H+ + NADPH + 6-methyl-3-oxo-heptanoyl-ACP <-> NADP + 6-methyl-3-hydroxy-heptanoyl-ACP | cytosol | 1.1.1.100 | - | -
8-methyl-3-oxo-nonanoyl-ACP:NADP+ oxidoreductase | H+ + NADPH + 8-methyl-3-oxo-nonanoyl-ACP <-> NADP + 8-methyl-3-hydroxy-nonanoyl-ACP | cytosol | 1.1.1.100 | - | -
10-methyl-3-oxo-undecanoyl-ACP:NADP+ oxidoreductase | H+ + NADPH + 10-methyl-3-oxo-undecanoyl-ACP <-> NADP + 10-methyl-3-hydroxy-undecanoyl-ACP | cytosol | 1.1.1.100 | - | -
12-methyl-3-oxo-tridecanoyl-ACP:NADP+ oxidoreductase | H+ + NADPH + 12-methyl-3-oxo-tridecanoyl-ACP <-> NADP + 12-methyl-3-hydroxy-tridecanoyl-ACP | cytosol | 1.1.1.100 | - | -
14-methyl-3-oxo-pentadecanoyl-ACP:NADP+ oxidoreductase | H+ + NADPH + 14-methyl-3-oxo-pentadecanoyl-ACP <-> NADP + 14-methyl-3-hydroxy-pentadecanoyl-ACP | cytosol | 1.1.1.100 | - | -
3-Hydroxyoctodecanoyl-ACP:NADP+ oxidoreductase | H+ + NADPH + 3-Oxooctodecanoyl-ACP <-> NADP + 3-Hydroxyoctodecanoyl-ACP | cytosol | 1.1.1.100 | - | -
acyl-[acyl-carrier-protein]:NAD+ oxidoreductase | H+ + NADH + trans-2,3-Dehydroacyl-[acyl-carrier protein] -> NAD + Acyl-[acyl-carrier protein] | cytosol | 1.3.1.9 | SGB_021__k141_46679_37 | -
(3R)-3-Hydroxypalmitoyl-[acyl-carrier protein] hydro-lyase | R-3-hydroxypalmitoyl-acyl-carrierprotein- <-> H2O + 2-Hexadecenoyl-[acyl-carrier protein] | cytosol | 4.2.1.59 | - | -
rxn07579 | H+ + NADH + (2E)-Octadecenoyl-[acp] -> NAD + Stearoyl-[acyl-carrier protein] | cytosol | 1.3.1.9 | SGB_021__k141_46679_37 | -
3-oxoacyl-[acyl-carrier-protein] synthase (n-C12:1) | H+ + Malonyl-acyl-carrierprotein- + cis-dec-3-enoyl-[acyl-carrier protein] -> CO2 + ACP + 3-oxo-cis-dodec-5-enoyl-[acyl-carrier protein] | cytosol | 2.3.1.179, 2.3.1.41 | SGB_021__k141_23862_4 or SGB_021__k141_27481_9 or SGB_021__k141_41678_6 or SGB_021__k141_55030_17 | -
3-oxoacyl-[acyl-carrier-protein] reductase (n-C12:1) | H+ + NADPH + 3-oxo-cis-dodec-5-enoyl-[acyl-carrier protein] <-> NADP + (R)-3-hydroxy-cis-dodec-5-enoyl-[acyl-carrier protein] | cytosol | 1.1.1.100 | - | -
3-hydroxyacyl-[acyl-carrier-protein] dehydratase (n-C12:1) | (R)-3-hydroxy-cis-dodec-5-enoyl-[acyl-carrier protein] -> H2O + trans-3-cis-5-dodecenoyl-[acyl-carrier protein] | cytosol | 4.2.1.59 | - | -
enoyl-[acyl-carrier-protein] reductase (NADH) (n-C12:1) | H+ + NADH + trans-3-cis-5-dodecenoyl-[acyl-carrier protein] <-> NAD + cis-dodec-5-enoyl-[acyl-carrier protein] | cytosol | 1.3.1.9 | SGB_021__k141_46679_37 | -
3-oxoacyl-[acyl-carrier-protein] synthase (n-C14:1) | H+ + Malonyl-acyl-carrierprotein- + cis-dodec-5-enoyl-[acyl-carrier protein] -> CO2 + ACP + 3-oxo-cis-myristol-7-eoyl-[acyl-carrier protein] | cytosol | 2.3.1.179, 2.3.1.41 | SGB_021__k141_23862_4 or SGB_021__k141_27481_9 or SGB_021__k141_41678_6 or SGB_021__k141_55030_17 | -
3-oxoacyl-[acyl-carrier-protein] reductase (n-C14:1) | H+ + NADPH + 3-oxo-cis-myristol-7-eoyl-[acyl-carrier protein] <-> NADP + (R)-3-hydroxy-cis-myristol-7-eoyl-[acyl-carrier protein] | cytosol | 1.1.1.100 | - | -
3-hydroxyacyl-[acyl-carrier-protein] dehydratase (n-C14:1) | (R)-3-hydroxy-cis-myristol-7-eoyl-[acyl-carrier protein] -> H2O + trans-3-cis-7-myristoleoyl-[acyl-carrier protein] | cytosol | 4.2.1.59 | - | -
enoyl-[acyl-carrier-protein] reductase (NADH) (n-C14:1) | H+ + NADH + trans-3-cis-7-myristoleoyl-[acyl-carrier protein] <-> NAD + Tetradecenoyl-ACP | cytosol | 1.3.1.9 | SGB_021__k141_46679_37 | -
3-oxoacyl-[acyl-carrier-protein] synthase (n-C16:1) | H+ + Malonyl-acyl-carrierprotein- + Tetradecenoyl-ACP -> CO2 + ACP + 3-oxo-cis-palm-9-eoyl-[acyl-carrier protein] | cytosol | 2.3.1.179, 2.3.1.41 | SGB_021__k141_23862_4 or SGB_021__k141_27481_9 or SGB_021__k141_41678_6 or SGB_021__k141_55030_17 | -
3-oxoacyl-[acyl-carrier-protein] reductase (n-C16:1) | H+ + NADPH + 3-oxo-cis-palm-9-eoyl-[acyl-carrier protein] <-> NADP + (R)-3-hydroxy-cis-palm-9-eoyl-[acyl-carrier protein] | cytosol | 1.1.1.100 | - | -
3-hydroxyacyl-[acyl-carrier-protein] dehydratase (n-C16:1) | (R)-3-hydroxy-cis-palm-9-eoyl-[acyl-carrier protein] -> H2O + trans-3-cis-9-palmitoleoyl-[acyl-carrier protein] | cytosol | 4.2.1.59 | - | -
enoyl-[acyl-carrier-protein] reductase (NADH) (n-C16:1) | H+ + NADH + trans-3-cis-9-palmitoleoyl-[acyl-carrier protein] <-> NAD + Hexadecenoyl-ACP | cytosol | 1.3.1.9 | SGB_021__k141_46679_37 | -
3-oxoacyl-[acyl-carrier-protein] synthase (n-C18:1) | H+ + Malonyl-acyl-carrierprotein- + Hexadecenoyl-ACP -> CO2 + ACP + 3-oxo-cis-vacc-11-enoyl-[acyl-carrier protein] | cytosol | 2.3.1.179, 2.3.1.41 | SGB_021__k141_23862_4 or SGB_021__k141_27481_9 or SGB_021__k141_41678_6 or SGB_021__k141_55030_17 | -
3-oxoacyl-[acyl-carrier-protein] reductase (n-C18:1) | H+ + NADPH + 3-oxo-cis-vacc-11-enoyl-[acyl-carrier protein] <-> NADP + (R)-3-hydroxy-cis-vacc-11-enoyl-[acyl-carrier protein] | cytosol | 1.1.1.100 | - | -
3-hydroxyacyl-[acyl-carrier-protein] dehydratase (n-C18:1) | (R)-3-hydroxy-cis-vacc-11-enoyl-[acyl-carrier protein] -> H2O + trans-3-cis-11-vacceoyl-[acyl-carrier protein] | cytosol | 4.2.1.59 | - | -
enoyl-[acyl-carrier-protein] reductase (NADH) (n-C18:1) | H+ + NADH + trans-3-cis-11-vacceoyl-[acyl-carrier protein] <-> NAD + Octadecenoyl-ACP | cytosol | 1.3.1.9 | SGB_021__k141_46679_37 | -
b-ketoacyl synthetase (Iso-C14:0) | 12 H+ + 8 NADPH + 4 Malonyl-acyl-carrierprotein- + Iso-C6:0 ACP -> 4 H2O + 4 CO2 + 8 NADP + 4 ACP + Iso-C14:0 ACP | cytosol | 2.3.1.179, 2.3.1.41 | SGB_021__k141_23862_4 or SGB_021__k141_27481_9 or SGB_021__k141_41678_6 or SGB_021__k141_55030_17 | -
b-ketoacyl synthetase (Iso-C15:0) | 12 H+ + 8 NADPH + 4 Malonyl-acyl-carrierprotein- + Iso-C7:0 ACP -> 4 H2O + 4 CO2 + 8 NADP + 4 ACP + iso-C15:0 ACP | cytosol | 2.3.1.179, 2.3.1.41 | SGB_021__k141_23862_4 or SGB_021__k141_27481_9 or SGB_021__k141_41678_6 or SGB_021__k141_55030_17 | -
b-ketoacyl synthetase (C15:0) | 15 H+ + 10 NADPH + 5 Malonyl-acyl-carrierprotein- + Fatty Acid (n-C5:0 ACP) -> 5 H2O + 5 CO2 + 10 NADP + 5 ACP + pentadecanoyl-ACP (n-C15:0ACP) | cytosol | 2.3.1.179, 2.3.1.41 | SGB_021__k141_23862_4 or SGB_021__k141_27481_9 or SGB_021__k141_41678_6 or SGB_021__k141_55030_17 | -
b-ketoacyl synthetase (Iso-C16:0) | 15 H+ + 10 NADPH + 5 Malonyl-acyl-carrierprotein- + Iso-C6:0 ACP -> 5 H2O + 5 CO2 + 10 NADP + 5 ACP + Iso-C16:0 ACP | cytosol | 2.3.1.179, 2.3.1.41 | SGB_021__k141_23862_4 or SGB_021__k141_27481_9 or SGB_021__k141_41678_6 or SGB_021__k141_55030_17 | -
b-ketoacyl synthetase (C17:0) | 18 H+ + 12 NADPH + 6 Malonyl-acyl-carrierprotein- + Fatty Acid (n-C5:0 ACP) -> 6 H2O + 6 CO2 + 12 NADP + 6 ACP + heptadecanoyl-ACP (n-C17:0ACP) | cytosol | 2.3.1.179, 2.3.1.41 | SGB_021__k141_23862_4 or SGB_021__k141_27481_9 or SGB_021__k141_41678_6 or SGB_021__k141_55030_17 | -

Genes: SGB_021__k141_27401_2, SGB_021__k141_35633_4, SGB_021__k141_46679_37, SGB_021__k141_23862_4, SGB_021__k141_27481_9, SGB_021__k141_41678_6, SGB_021__k141_43557_2, SGB_021__k141_55030_17

Subsystem: (5Z)-dodecenoate biosynthesis II